One subsystem of 189426.0 (lanl/friendlyNets), a genome-scale metabolic model of Paenibacillus odorifer: 18 reactions and 34 genes.
The model file names no subsystems; reactions are grouped by the subsystem or pathway that their identifiers have in BiGG, VMH, KEGG or MetaCyc, so a group may be only a fragment of its pathway.

1. Salicin 6-phosphate glucohydrolase, EC 3.2.1.86
   H2O + Salicin-6P → beta-D-Glucose 6-phosphate + Saligenin  (cytosol)
   Genes: AIQ76460.1 or AIQ75849.1 or AIQ72005.1 or AIQ73059.1 or AIQ75836.1 or AIQ74440.1

2. beta-D-Glucose 6-phosphate ketol-isomerase, EC 5.3.1.9
   beta-D-Glucose 6-phosphate ⇌ D-fructose-6-phosphate  (cytosol)
   Genes: AIQ72825.1

3. D-Glyceraldehyde-3-phosphate:NAD+ oxidoreductase(phosphorylating), EC 1.2.1.12, 1.2.1.59
   NAD + Phosphate + Glyceraldehyde3-phosphate ⇌ 1,3-Bisphospho-D-glycerate + NADH + H+  (cytosol)
   Genes: AIQ71953.1

4. ATP:3-phospho-D-glycerate 1-phosphotransferase, EC 2.7.2.3
   ATP + 3-Phosphoglycerate ⇌ ADP + 1,3-Bisphospho-D-glycerate  (cytosol)
   Genes: AIQ71954.1

5. (S)-Lactate:NAD+ oxidoreductase, EC 1.1.1.27
   NAD + L-Lactate ⇌ NADH + Pyruvate + H+  (cytosol)
   Genes: AIQ74708.1 or AIQ72179.1

6. ATP:pyruvate 2-O-phosphotransferase, EC 2.7.1.40
   ATP + Pyruvate → ADP + Phosphoenolpyruvate + H+  (cytosol)
   Genes: AIQ73447.1

7. 2-phospho-D-glycerate hydro-lyase (phosphoenolpyruvate-forming), EC 4.2.1.11
   2-Phospho-D-glycerate ⇌ H2O + Phosphoenolpyruvate  (cytosol)
   Genes: AIQ71957.1

8. pyruvate:thiamin diphosphate acetaldehydetransferase (decarboxylating), EC 1.2.4.1, 2.2.1.6, 4.1.1.1
   Pyruvate + TPP + H+ → CO2 + 2-Hydroxyethyl-ThPP  (cytosol)
   Genes: (AIQ74787.1 and AIQ74786.1) or (AIQ72910.1 and (AIQ75508.1 or AIQ74346.1 or AIQ72909.1))

9. 2-(alpha-Hydroxyethyl)thiamine diphosphate:lipoamide, EC 1.2.4.1
   2-Hydroxyethyl-ThPP + Lipoamide ⇌ S-Acetyldihydrolipoamide + TPP  (cytosol)
   Genes: AIQ74787.1 and AIQ74786.1

10. acetyl-CoA:enzyme N6-(dihydrolipoyl)lysine S-acetyltransferase, EC 2.3.1.12
   Acetyl-CoA + Dihydrolipoamide ⇌ CoA + S-Acetyldihydrolipoamide  (cytosol)
   Genes: AIQ74785.1

11. pyruvate:ferredoxin 2-oxidoreductase (CoA-acetylating), EC 1.2.7.-, 1.2.7.1
   CoA + Pyruvate + 2 Oxidizedferredoxin → CO2 + Acetyl-CoA + H+ + 2 Reducedferredoxin  (cytosol)
   Genes: AIQ74865.1 or AIQ74864.1 or AIQ74864.1 or AIQ74865.1

12. D-glyceraldehyde-3-phosphate aldose-ketose-isomerase, EC 5.3.1.1
   Glyceraldehyde3-phosphate ⇌ Glycerone-phosphate  (cytosol)
   Genes: AIQ71955.1

13. Arbutin 6-phosphate glucohydrolase, EC 3.2.1.86
   H2O + Arbutin-6P → Quinol + beta-D-Glucose 6-phosphate  (cytosol)
   Genes: AIQ76460.1 or AIQ75849.1 or AIQ72005.1 or AIQ73059.1 or AIQ75836.1 or AIQ74440.1

14. 2-Phospho-D-glycerate 2,3-phosphomutase, EC 5.4.2.1, 5.4.2.11, 5.4.2.12
   2-Phospho-D-glycerate ⇌ 3-Phosphoglycerate  (cytosol)
   Genes: AIQ71956.1 or AIQ76333.1

15. Ethanol:NAD+ oxidoreductase, EC 1.1.1.1, 1.1.1.71
   Ethanol + NAD ⇌ NADH + H+ + Acetaldehyde  (cytosol)
   Genes: AIQ72864.1 or AIQ74877.1 or AIQ74483.1 or AIQ75687.1 or AIQ73045.1 or AIQ75857.1

16. Acetaldehyde:NAD+ oxidoreductase, EC 1.2.1.3, 1.2.1.5
   H2O + NAD + Acetaldehyde → NADH + Acetate + 2 H+  (cytosol)
   Genes: AIQ76998.1

17. Acetate:CoA ligase (ADP-forming), EC 6.2.1.13
   Acetate + ATP + CoA → ADP + Phosphate + Acetyl-CoA  (cytosol)
   Genes: AIQ73371.1

18. Acetate:CoA ligase (AMP-forming), EC 6.2.1.1
   ATP + CoA + Acetate → PPi + AMP + Acetyl-CoA + H+  (cytosol)
   Genes: AIQ73941.1

Genes: AIQ74787.1, AIQ74786.1, AIQ73371.1, AIQ73447.1, AIQ76460.1, AIQ75849.1, AIQ72005.1, AIQ73059.1, AIQ75836.1, AIQ74440.1, AIQ71953.1, AIQ76998.1, AIQ72825.1, AIQ74708.1, AIQ72179.1, AIQ71955.1, AIQ74785.1, AIQ71954.1, AIQ71956.1, AIQ76333.1, AIQ72864.1, AIQ74877.1, AIQ74483.1, AIQ75687.1, AIQ73045.1, AIQ75857.1, AIQ72910.1, AIQ75508.1, AIQ74346.1, AIQ72909.1, AIQ71957.1, AIQ73941.1, AIQ74865.1, AIQ74864.1

Subsystem: Glycolysis / Gluconeogenesis